aliphatic glucosinolate biosynthesis, side chain elongation cycle in an organism or community that the file does not name
Subsystem of Rpom_02 (C-CoMP-STC/rpom-fba), a genome-scale metabolic model of an organism or community that the file does not name. It holds 10 reactions.
The model file names no subsystems; reactions are grouped by the subsystem or pathway that their identifiers have in BiGG, VMH, KEGG or MetaCyc, so a group may be only a fragment of its pathway.

1. RXN-18200
   3-[(7'-methylsulfanyl)heptyl]malate + NAD+ ⇌ 3-carboxy-10-(methylsulfanyl)-2-oxodecanoate + NADH + H+  (cytosol)

2. RXN-18201
   3-carboxy-10-(methylsulfanyl)-2-oxodecanoate + H+ → CO2 + 10-(methylsulfanyl)-2-oxodecanoate  (cytosol)

3. RXN-18202
   3-[(6'-methylsulfanyl)hexyl]malate + NAD+ ⇌ 3-carboxy-9-(methylsulfanyl)-2-oxononanoate + NADH + H+  (cytosol)

4. RXN-18203
   3-carboxy-9-(methylsulfanyl)-2-oxononanoate + H+ → CO2 + 9-(methylsulfanyl)-2-oxononanoate  (cytosol)

5. RXN-18204
   3-[(5'-methylsulfanyl)pentyl]malate + NAD+ ⇌ 3-carboxy-8-(methylsulfanyl)-2-oxooctanoate + NADH + H+  (cytosol)

6. RXN-18205
   3-carboxy-8-(methylsulfanyl)-2-oxooctanoate + H+ → CO2 + 8-(methylsulfanyl)-2-oxooctanoate  (cytosol)

7. RXN-18206
   3-[(4'-methylsulfanyl)butyl]malate + NAD+ ⇌ 3-carboxy-7-(methylsulfanyl)-2-oxoheptanoate + NADH + H+  (cytosol)

8. RXN-18207
   3-carboxy-7-(methylsulfanyl)-2-oxoheptanoate + H+ → CO2 + 7-(methylsulfanyl)-2-oxoheptanoate  (cytosol)

9. RXN-18208
   3-[(3'-methylsulfanyl)propyl]malate + NAD+ ⇌ 3-carboxy-6-(methylsulfanyl)-2-oxohexanoate + NADH + H+  (cytosol)

10. RXN-18209
   3-carboxy-6-(methylsulfanyl)-2-oxohexanoate + H+ → CO2 + 6-(methylsulfanyl)-2-oxohexanoate  (cytosol)